One subsystem of output_pathwaytools_CFT073 (PaulineGHG/aucomana), a genome-scale metabolic model of an organism or community that the file does not name: 5 reactions and 8 genes.

- 2-phospho-D-glycerate ⇌ H2O + phosphoenolpyruvate in the cytosol. Enolase, encoded by c3344.
- H+ + phosphoenolpyruvate + ADP → pyruvate + ATP in the cytosol. Pyruvate kinase I, encoded by (c2071) or (c2268).
- pyruvate + CoA + NAD+ → acetyl-CoA + CO2 + NADH in the cytosol. Pyruvate dehydrogenase (cytochrome), encoded by c1004.
- 2-phospho-D-glycerate ⇌ 3-phospho-D-glycerate in the cytosol. Probable phosphoglycerate mutase 2, encoded by (c4438) or (c5482) or (c0831).
- 3-phospho-D-glycerate + ATP ⇌ 3-phospho-D-glyceroyl phosphate + ADP in the cytosol. Phosphoglycerate kinase, encoded by c3504.

Subsystem: 1-butanol autotrophic biosynthesis (engineered)